One subsystem of Path2Models BMID000000141474, a genome-scale metabolic model of Roseobacter denitrificans (strain ATCC 33942 / OCh 114): 39 reactions and 113 genes.
The model assigns no subsystems; reactions are grouped by the KEGG pathway of their KEGG reaction, so a group may be only a fragment of its pathway. Arrows are two-way because the pipeline did not curate directions.

reaction | equation | compartment | EC | gene rule | PMID
D-fructose-1,6-bisphosphate D-glyceraldehyde-3-phosphate-lyase (glycerone-phosphate-forming) | D-fructofuranose 1,6-bisphosphate(4-) <=> D-glyceraldehyde 3-phosphate + glycerone phosphate | intracellular | 4.1.2.13 | RD1_0218 or RD1_2270 or MetaCyc_GJIZ_3568_MONOMER or MetaCyc_GJIZ_206_MONOMER or MetaCyc_GJIZ_2146_MONOMER | -
ATP:glycerone phosphotransferase | H(+) + ADP + glycerone phosphate <=> ATP + glycerone | intracellular | 2.7.1.29 | RD1_3614 or RD1_3702 or RD1_3889 or MetaCyc_GJIZ_3665_MONOMER or MetaCyc_GJIZ_3408_MONOMER or MetaCyc_GJIZ_3490_MONOMER | -
D-Fructose-1,6-bisphosphate 1-phosphohydrolase | H2O + D-fructofuranose 1,6-bisphosphate(4-) <=> beta-D-fructofuranose 6-phosphate(2-) + phosphate | intracellular | 3.1.3.11 | RD1_2537 or MetaCyc_GJIZ_2392_MONOMER | -
ATP:D-fructose-6-phosphate 1-phosphotransferase | H(+) + D-fructofuranose 1,6-bisphosphate(4-) + ADP <=> ATP + beta-D-fructofuranose 6-phosphate(2-) | intracellular | 2.7.1.11 | RD1_2537 | -
3-Phosphoserine:2-oxoglutarate aminotransferase | 2-oxoglutarate + O-phospho-L-serine <=> 3-phospho-hydroxypyruvate + L-glutamate | intracellular | 2.6.1.52 | RD1_0196 or MetaCyc_GJIZ_184_MONOMER | -
3-Phospho-D-glycerate:NAD+ 2-oxidoreductase | H(+) + NADH(2-) + 3-phospho-hydroxypyruvate <=> 3-phospho-D-glycerate + NAD(+) | intracellular | 1.1.1.95 | RD1_0197 or RD1_3633 or MetaCyc_GJIZ_185_MONOMER or MetaCyc_GJIZ_3426_MONOMER | -
2-Phospho-D-glycerate 2,3-phosphomutase | 3-phospho-D-glycerate <=> 2-phospho-D-glycerate | intracellular | 5.4.2.1, 5.4.2.4 | RD1_0335 or RD1_1092 or RD1_2834 or MetaCyc_GJIZ_657_MONOMER or MetaCyc_GJIZ_997_MONOMER or MetaCyc_GJIZ_1023_MONOMER or MetaCyc_GJIZ_1121_MONOMER or MetaCyc_GJIZ_1364_MONOMER or MetaCyc_GJIZ_2666_MONOMER or MetaCyc_GJIZ_319_MONOMER | -
2-phospho-D-glycerate hydro-lyase (phosphoenolpyruvate-forming) | H2O + phosphoenolpyruvate <=> 2-phospho-D-glycerate | intracellular | 4.2.1.11 | RD1_3142 or MetaCyc_GJIZ_2957_MONOMER | -
ATP:(R)-glycerate 2-phosphotransferase | H(+) + 2-phospho-D-glycerate + ADP <=> D-glycerate + ATP | intracellular | 2.7.1.165, 2.7.1.31 | MetaCyc_GJIZ_3995_MONOMER | -
D-Glycerate:NAD+ 2-oxidoreductase | H(+) + NADH(2-) + 3-hydroxypyruvate <=> D-glycerate + NAD(+) | intracellular | 1.1.1.26, 1.1.1.29, 1.1.1.79, 1.1.1.81 | RD1_1204 or RD1_1981 or RD1_3495 or RD1_4241 or RD1_1164 or RD1_3437 or RD1_4247 | -
(S)-malate:NAD+ oxidoreductase | H(+) + NADH(2-) + oxaloacetate <=> NAD(+) + (S)-malate | intracellular | 1.1.1.299, 1.1.1.37, 1.1.1.38 | RD1_1617 or MetaCyc_GJIZ_1523_MONOMER | -
(S)-Malate:CoA ligase (ADP-forming) | CoA + ATP + (S)-malate <=> (S)-malyl-CoA + ADP + phosphate | intracellular | 6.2.1.9 | RD1_1162 or RD1_4246 or RD1_1620 or MetaCyc_GJIZ_3999_MONOMER | -
(3S)-3-carboxy-3-hydroxypropanoyl-CoA glyoxylate-lyase (acetyl-CoA-forming) | acetyl-CoA(4-) + glyoxylate <=> (S)-malyl-CoA | intracellular | 4.1.3.24 | RD1_1160 or RD1_4242 or RD1_1001 or MetaCyc_GJIZ_1087_MONOMER or MetaCyc_GJIZ_3996_MONOMER | -
Formate:NAD+ oxidoreductase | formate + NAD(+) <=> NADH(2-) + CO(2) | intracellular | 1.2.1.2 | RD1_2895 or RD1_2896 or RD1_2897 or RD1_4234 or MetaCyc_GJIZ_2725_MONOMER or MetaCyc_GJIZ_3214_MONOMER or MetaCyc_GJIZ_3988_MONOMER or MetaCyc_GJIZ_3989_MONOMER | -
phosphate:oxaloacetate carboxy-lyase (adding phosphate;phosphoenolpyruvate-forming) | H(+) + oxaloacetate + phosphate <=> CO(2) + H2O + phosphoenolpyruvate | intracellular | 4.1.1.31 | RD1_4248 or RD1_1376 | -
carbon-monoxide,water:ferredoxin oxidoreductase | CO(2) + reduced ferredoxin <=> oxidized ferredoxin + H2O + carbon monoxide(1+) | intracellular | 1.2.7.4 | RD1_1758 or RD1_2972 or RD1_2974 | -
carbon monoxide dehydrogenase/acetyl-CoA synthase (CODH/ACS) | H(+) + acetyl-CoA(4-) + 5,6,7,8-tetrahydromethanopterin(3-) <=> CoA + 5-methyl-5,6,7,8-tetrahydromethanopterin + carbon monoxide(1+) | intracellular | 1.2.7.4, 1.2.99.2, 2.1.1.245, 2.3.1.-, 2.3.1.169 | RD1_1758 or RD1_2972 or RD1_2974 | -
pyruvate:ferredoxin 2-oxidoreductase (CoA-acetylating) | H(+) + CO(2) + reduced ferredoxin + acetyl-CoA(4-) <=> CoA + oxidized ferredoxin + pyruvate | intracellular | 1.2.7.-, 1.2.7.1 | RD1_1603 or RD1_2995 or RD1_3011 or RD1_3013 or RD1_3014 or RD1_3670 | -
ATP:pyruvate,water phosphotransferase | H2O + pyruvate + ATP <=> 2 H(+) + AMP + phosphoenolpyruvate + phosphate | intracellular | 2.7.9.2 | RD1_1007 | -
sulfopyruvate carboxy-lyase | H(+) + 3-sulfonatopyruvate(2-) <=> CO(2) + sulfoacetaldehyde | intracellular | 4.1.1.79 | RD1_3812 or RD1_3813 | -
formate:NADP+ oxidoreductase | formate + NADP(+) <=> CO(2) + NADPH | intracellular | 1.2.1.2, 1.2.1.43 | RD1_2895 or RD1_2896 or RD1_2897 or RD1_4234 or MetaCyc_GJIZ_3989_MONOMER | -
S-(hydroxymethyl)glutathione dehydrogenase | H(+) + NADH(2-) + S-formylglutathionate(1-) <=> S-(hydroxymethyl)glutathione(1-) + NAD(+) | intracellular | 1.-.-.-, 1.1.1.284 | RD1_0887 or RD1_3806 | -
S-(hydroxymethyl)glutathione synthase | formaldehyde + glutathione <=> S-(hydroxymethyl)glutathione(1-) | intracellular | 4.4.1.22 | - | -
methanol:NAD+ oxidoreductase | H(+) + NADH(2-) + formaldehyde <=> methanol + NAD(+) | intracellular | 1.1.1.244 | RD1_2195 or MetaCyc_GJIZ_830_MONOMER | -
Methanol:oxygen oxidereductase | hydrogen peroxide + formaldehyde <=> methanol + dioxygen | intracellular | 1.1.3.13 | RD1_2195 | -
methanol:ferricytochrome-c oxidoreductase | 2 H(+) + 2 ferrocytochrome c + formaldehyde <=> methanol + 2 ferricytochrome c | intracellular | 1.1.2.7 | RD1_2195 | -
N,N,N-trimethylamine,NADPH:oxygen oxidoreductase (N-oxide-forming) | H2O + trimethylamine N-oxide + NADP(+) <=> trimethylamine + dioxygen + NADPH | intracellular | 1.14.13.148, 1.14.13.8 | RD1_0632 | -
trimethylamine:electron-transferring flavoprotein oxidoreductase(demethylating) | H2O + Electron-transferring flavoprotein + trimethylamine <=> a reduced electron-transfer flavoprotein + formaldehyde + dimethylaminium | intracellular | 1.5.8.2 | RD1_4141 or RD1_4142 | -
Trimethylamine methyltransferase | methyl-CoM(1-) + dimethylaminium <=> trimethylamine + coenzyme M | intracellular | 2.1.1.247, 2.1.1.250 | RD1_1344 or RD1_2777 or RD1_3188 | -
NADH:trimethylamine-N-oxide oxidoreductase | H2O + trimethylamine + FAD <=> H(+) + FADH2 + trimethylamine N-oxide | intracellular | 1.6.6.9 | RD1_0632 | -
O-phospho-L-serine phosphohydrolase | H2O + O-phospho-L-serine <=> L-serine + phosphate | intracellular | 3.1.3.2, 3.1.3.26, 3.1.3.3, 3.1.3.8 | RD1_0195 or MetaCyc_GJIZ_183_MONOMER | -
L-Serine:glyoxylate aminotransferase | L-serine + glyoxylate <=> glycine + 3-hydroxypyruvate | intracellular | 2.6.1.45 | RD1_1750 or RD1_2892 or RD1_1165 or RD1_3991 or RD1_4249 or MetaCyc_GJIZ_1650_MONOMER or MetaCyc_GJIZ_2722_MONOMER | -
5,10-Methylenetetrahydrofolate:glycine hydroxymethyltransferase | (6R)-5,10-methylenetetrahydrofolate + H2O + glycine <=> L-serine + (6S)-5,6,7,8-tetrahydrofolate | intracellular | 2.1.2.1 | RD1_1165 or RD1_3991 or RD1_4249 or RD1_0003 or RD1_1222 or RD1_2288 or RD1_3858 or MetaCyc_GJIZ_1092_MONOMER or MetaCyc_GJIZ_3758_MONOMER or MetaCyc_GJIZ_4003_MONOMER | -
5,10-methylenetetrahydromethanopterin:glycine hydroxymethyltransferase | H2O + glycine + 5,10-methylenetetrahydromethanopterin(3-) <=> L-serine + 5,6,7,8-tetrahydromethanopterin(3-) | intracellular | 2.1.2.-, 2.1.2.1 | RD1_1165 or RD1_3991 or RD1_4249 | -
acetyl-CoA:phosphate acetyltransferase | CoA + acetyl phosphate(2-) <=> acetyl-CoA(4-) + phosphate | intracellular | 2.3.1.8 | RD1_0821 or MetaCyc_GJIZ_770_MONOMER | -
Acetate:CoA ligase (AMP-forming) | diphosphate(3-) + AMP + acetyl-CoA(4-) <=> CoA + acetate + ATP | intracellular | 6.2.1.1 | RD1_0612 or RD1_1117 or RD1_2332 or MetaCyc_GJIZ_1047_MONOMER or MetaCyc_GJIZ_2202_MONOMER | -
ATP:acetate phosphotransferase | acetyl phosphate(2-) + ADP <=> acetate + ATP | intracellular | 2.7.2.1, 2.7.2.15 | RD1_3831 or MetaCyc_GJIZ_3610_MONOMER | -
S-Formylglutathione hydrolase | H2O + S-formylglutathionate(1-) <=> H(+) + formate + glutathione | intracellular | 3.1.2.12 | RD1_0320 or RD1_0888 or MetaCyc_GJIZ_304_MONOMER or MetaCyc_GJIZ_828_MONOMER | -
Hydrogen:Coenzyme F420 oxidoreductase | H(+) + reduced coenzyme F420 <=> H(+) + coenzyme gamma-F420-2(4-) + H2 | intracellular | 1.12.98.1 | RD1_3988 or MetaCyc_GJIZ_3756_MONOMER | -

Subsystem: Methane metabolism